De Novo Triacylglycerol Biosynthesis TG(i-24:0/a-17:0/i-13:0) (SMP0104492, PW105532)

Organism: Mus musculus
Category: Metabolic
Propagated by homology from PW043808

Description:
A triglyceride (TG, triacylglycerol, TAG, or triacylglyceride) is an ester derived from glycerol and three fatty acids. Triglycerides are the main constituents of body fat in humans and other animals, as well as vegetable fat. They are also present in the blood to enable the bidirectional transference of adipose fat and blood glucose from the liver, and are a major component of human skin oils (Wikipedia). De novo biosynthesis of triglycerides is also known as the phosphatidic acid pathway, and it is mainly associated with the liver and adipose tissue. All membrane-localized enzymes are coloured dark green in the image. First, dihydroxyacetone phosphate (or glycerone phosphate) from glycolysis is used by the cytosolic enzyme glycerol-3-phosphate dehydrogenase [NAD(+)] to synthesize sn-glycerol 3-phosphate. Second, the mitochondrial outer membrane enzyme glycerol-3-phosphate acyltransferase esterifies an acyl-group to the sn-1 position of sn-glycerol 3-phosphate to form 1-acyl-sn-glycerol 3-phosphate (lysophosphatidic acid or LPA). The next three steps are localized to the endoplasmic reticulum membrane. The enzyme 1-acyl-sn-glycerol-3-phosphate acyltransferase converts LPA into phosphatidic acid (1,2-diacyl-sn-glycerol 3-phosphate) by esterifying an acyl-group to the sn-2 position of the glycerol backbone. Next, magnesium-dependent phosphatidate phosphatase catalyzes the conversion of phosphatidic acid into diacylglycerol. Last, the enzyme diacylglycerol O-acyltransferase synthesizes triacylglycerol from diacylglycerol and a fatty acyl-CoA.

Proteins:
Diacylglycerol O-acyltransferase 1 (Dgat1, Q9Z2A7); Glycerol-3-phosphate acyltransferase 1, mitochondrial (Gpam, Q61586); Phosphatidate phosphatase LPIN1 (Lpin1, Q91ZP3); 1-acyl-sn-glycerol-3-phosphate acyltransferase beta (Agpat2, Q8K3K7); Glycerol-3-phosphate dehydrogenase [NAD(+)], cytoplasmic (Gpd1, P13707)

Metabolites:
Anteisoheptadecanoyl-CoA; Coenzyme A; DG(i-24:0/a-17:0/0:0); Dihydroxyacetone phosphate; Glycerol 3-phosphate; Hydrogen Ion; Isotetracosanoyl-CoA; Isotridecanoyl-CoA; LPA(i-24:0/0:0); NAD; NADH; PA(i-24:0/a-17:0); Phosphate; TG(i-24:0/a-17:0/i-13:0); Water

Reactions:
1. NADH + Dihydroxyacetone phosphate + Hydrogen Ion => NAD + Glycerol 3-phosphate; catalysed by Glycerol-3-phosphate dehydrogenase [NAD(+)], cytoplasmic (Gpd1)
2. Isotetracosanoyl-CoA + Glycerol 3-phosphate => Coenzyme A + LPA(i-24:0/0:0); catalysed by Glycerol-3-phosphate acyltransferase 1, mitochondrial (Gpam)
3. Transport: LPA(i-24:0/0:0) [Mitochondrial Outer Membrane] => LPA(i-24:0/0:0) [Endoplasmic Reticulum Membrane]
4. Anteisoheptadecanoyl-CoA + LPA(i-24:0/0:0) => Coenzyme A + PA(i-24:0/a-17:0); catalysed by 1-acyl-sn-glycerol-3-phosphate acyltransferase beta (Agpat2)
5. Water + PA(i-24:0/a-17:0) => DG(i-24:0/a-17:0/0:0) + Phosphate; catalysed by Phosphatidate phosphatase LPIN1 (Lpin1)
6. Isotridecanoyl-CoA + DG(i-24:0/a-17:0/0:0) => Coenzyme A + TG(i-24:0/a-17:0/i-13:0); catalysed by Diacylglycerol O-acyltransferase 1 (Dgat1)

Linked pathways:
Glycolysis via Dihydroxyacetone phosphate

References:
PMID 8944226